One subsystem of Path2Models BMID000000142287, a genome-scale metabolic model of Xanthomonas citri subsp. citri Aw12879: 34 reactions and 27 genes.
The model assigns no subsystems; reactions are grouped by the KEGG pathway of their KEGG reaction, so a group may be only a fragment of its pathway. Arrows are two-way because the pipeline did not curate directions.

1. protoheme IX farnesyltransferase, EC 2.5.1.-
   H2O + heme b + Farnesyl diphosphate <=> diphosphate(3-) + ferroheme o  (intracellular)
   Genes: XCAW_04640

2. R07412
   ferroheme o <=> heme a  (intracellular)
   Genes: XCAW_04641

3. L-glutamate:tRNA(Glu) ligase (AMP-forming), EC 6.1.1.17, 6.1.1.24
   ATP + L-glutamate + tRNA(Glu) <=> diphosphate(3-) + AMP + L-glutamyl-tRNA(Glu)  (intracellular)
   Genes: XCAW_01325

4. L-glutamate-semialdehyde: NADP+ oxidoreductase(L-glutamyl-tRNA(Glu)-forming), EC 1.2.1.70
   H(+) + NADPH + L-glutamyl-tRNA(Glu) <=> (S)-4-amino-5-oxopentanoic acid zwitterion + NADP(+) + tRNA(Glu)  (intracellular)
   Genes: XCAW_03637

5. (S)-4-Amino-5-oxopentanoate 4,5-aminomutase, EC 5.4.3.8
   5-aminolevulinate <=> (S)-4-amino-5-oxopentanoic acid zwitterion  (intracellular)
   Genes: XCAW_00054 or XCAW_04113

6. magnesium-protoporphyrin-IX 13-monomethyl ester,NADPH:oxygen oxidoreductase (hydroxylating), EC 1.14.13.81
   H2O + NADP(+) + 131-hydroxy-magnesium-protoporphyrin IX 13-monomethyl ester <=> H(+) + dioxygen + NADPH + magnesium-protoporphyrin IX 13-monomethyl ester  (intracellular)
   Genes: XCAW_02370

7. R06268
   H2O + an oxidized electron acceptor + magnesium-protoporphyrin IX 13-monomethyl ester <=> AH2 + 131-hydroxy-magnesium-protoporphyrin IX 13-monomethyl ester  (intracellular)
   Genes: XCAW_02370

8. R06270
   AH2 + divinyl protochlorophyllide a <=> an oxidized electron acceptor + 131-oxo-magnesium-protoporphyrin IX 13-monomethyl ester  (intracellular)
   Genes: XCAW_02370

9. R06269
   AH2 + 131-oxo-magnesium-protoporphyrin IX 13-monomethyl ester <=> an oxidized electron acceptor + 131-hydroxy-magnesium-protoporphyrin IX 13-monomethyl ester  (intracellular)
   Genes: XCAW_02370

10. magnesium-protoporphyrin-IX 13-monomethyl ester,NADPH:oxygen oxidoreductase (hydroxylating), EC 1.14.13.81
   2 H2O + NADP(+) + 131-oxo-magnesium-protoporphyrin IX 13-monomethyl ester <=> H(+) + dioxygen + NADPH + 131-hydroxy-magnesium-protoporphyrin IX 13-monomethyl ester  (intracellular)
   Genes: XCAW_02370

11. Coproporphyrinogen:oxygen oxidoreductase(decarboxylating), EC 1.3.3.3
   2 H(+) + dioxygen + coproporphyrinogen III(4-) <=> 2 CO(2) + 2 H2O + protoporphyrinogen(2-)  (intracellular)
   Genes: XCAW_00191 or XCAW_04093

12. coproporphyrinogen-III:S-adenosyl-L-methionine oxidoreductase(decarboxylating), EC 1.3.99.22
   2 CO(2) + 2 5'-deoxyadenosine + protoporphyrinogen(2-) + 2 L-methionine zwitterion <=> 2 S-adenosyl-L-methionine + coproporphyrinogen III(4-)  (intracellular)
   Genes: XCAW_04093 or XCAW_00191

13. S-adenosyl-L-methionine:uroporphyrin-III C-methyltransferase, EC 2.1.1.107
   H(+) + 2 S-adenosyl-L-homocysteine + dihydrosirohydrochlorin <=> 2 S-adenosyl-L-methionine + uroporphyrinogen III(8-)  (intracellular)
   Genes: XCAW_00612 or XCAW_01543 or XCAW_04033

14. Uroporphyrinogen-III carboxy-lyase, EC 4.1.1.37
   4 H(+) + uroporphyrinogen III(8-) <=> 4 CO(2) + coproporphyrinogen III(4-)  (intracellular)
   Genes: XCAW_03294

15. Uroporphyrinogen I carboxy-lyase, EC 4.1.1.37
   4 H(+) + uroporphyrinogen I <=> 4 CO(2) + coproporphyrinogen I  (intracellular)
   Genes: XCAW_03294

16. Hydroxymethylbilane hydro-lyase(cyclizing), EC 4.2.1.75
   H2O + uroporphyrinogen III(8-) <=> preuroporphyrinogen(8-)  (intracellular)
   Genes: XCAW_00613

17. porphobilinogen:(4-[2-carboxyethyl]-3-[carboxymethyl]pyrrol-2-yl)methyltransferase (hydrolysing), EC 2.5.1.61, 4.2.1.24, 4.3.1.8
   H2O + 4 porphobilinogen(1-) <=> 4 NH4(+) + preuroporphyrinogen(8-)  (intracellular)
   Genes: XCAW_03959

18. magnesium-protoporphyrin-IX 13-monomethyl ester,NADPH:oxygen oxidoreductase (hydroxylating), EC 1.14.13.81
   2 H2O + NADP(+) + divinyl protochlorophyllide a <=> H(+) + dioxygen + NADPH + 131-oxo-magnesium-protoporphyrin IX 13-monomethyl ester  (intracellular)
   Genes: XCAW_02370

19. R05222, EC 2.7.7.62
   H(+) + GTP + adenosylcobinamide phosphate(1-) <=> diphosphate(3-) + adenosylcobinamide-GDP  (intracellular)
   Genes: XCAW_03474

20. R05223, EC 2.7.8.26
   H(+) + GMP(3-) + adenosylcobalamin <=> adenosylcobinamide-GDP + alpha-ribazole  (intracellular)
   Genes: XCAW_03471

21. R04594, EC 3.1.3.73
   alpha-ribazole + phosphate <=> alpha-ribazole 5'-phosphate(2-) + H2O  (intracellular)
   Genes: XCAW_03472

22. Nicotinate-nucleotide:dimethylbenzimidazole phospho-D-ribosyltransferase, EC 2.4.2.21
   H(+) + alpha-ribazole 5'-phosphate(2-) + nicotinate <=> 5,6-dimethylbenzimidazole + nicotinate beta-D-ribonucleotide  (intracellular)
   Genes: XCAW_03473

23. protoheme ferro-lyase (protoporphyrin-forming), EC 4.99.1.1
   2 H(+) + heme b <=> Fe(2+) + Protoporphyrin  (intracellular)
   Genes: XCAW_00075

24. S-Adenosyl-L-methionine:uroporphyrin-III C-methyltransferase, EC 4.99.1.4
   H(+) + 2 H(+) + siroheme <=> Fe(2+) + sirohydrochlorin  (intracellular)
   Genes: XCAW_01542 or XCAW_04033

25. S-Adenosyl-L-methionine:uroporphyrin-III C-methyltransferase, EC 1.3.1.76, 2.1.1.107
   H(+) + NADH(2-) + sirohydrochlorin <=> NAD(+) + dihydrosirohydrochlorin  (intracellular)
   Genes: XCAW_01542 or XCAW_04033

26. 5-aminolevulinate hydro-lyase (adding 5-aminolevulinate and cyclizing; porphobilinogen-forming), EC 4.2.1.24
   H(+) + 2 H2O + porphobilinogen(1-) <=> 2 5-aminolevulinate  (intracellular)
   Genes: XCAW_00261

27. ATP:cob(I)yrinic acid-a,c-diamide Cobeta-adenosyltransferase, EC 2.5.1.17
   H(+) + ATP + Cob(I)yrinate a,c diamide <=> adenosylcob(III)yrinate a,c-diamide + triphosphate(4-)  (intracellular)
   Genes: XCAW_03478 or XCAW_03710

28. R05225, EC 6.3.5.10
   4 H(+) + 4 ADP + adenosylcobyrate + 4 L-glutamate + 4 phosphate <=> adenosylcob(III)yrinate a,c-diamide + 4 H2O + 4 ATP + 4 L-glutamine zwitterion  (intracellular)
   Genes: XCAW_03475

29. ATP:cobinamide Cobeta-adenosyltransferase, EC 2.5.1.17
   H(+) + cob(I)inamide + ATP <=> triphosphate(4-) + adenosylcobinamide  (intracellular)
   Genes: XCAW_03478 or XCAW_03710

30. R05221, EC 2.7.1.156
   H(+) + ADP + adenosylcobinamide phosphate(1-) <=> ATP + adenosylcobinamide  (intracellular)
   Genes: XCAW_03474

31. R06558, EC 2.7.1.156
   H(+) + GTP + adenosylcobinamide <=> H(+) + GDP(2-) + adenosylcobinamide phosphate(1-)  (intracellular)
   Genes: XCAW_03474

32. adenosylcobyric acid:(R)-1-aminopropan-2-yl phosphate ligase, EC 6.3.1.10
   H(+) + ADP + adenosylcobinamide phosphate(1-) + phosphate <=> (R)-1-ammoniopropan-2-yl phosphate(1-) + ATP + adenosylcobyrate  (intracellular)
   Genes: XCAW_03476 or XCAW_03477

33. adenosylcobyric acid:(R)-1-aminopropan-2-ol ligase (ADP-forming), EC 6.3.1.10
   H(+) + adenosylcobinamide + ADP + phosphate <=> (2R)-2-hydroxypropylammonium + ATP + adenosylcobyrate  (intracellular)
   Genes: XCAW_03476 or XCAW_03477

34. adenosylcobinamide amidohydrolase, EC 3.5.1.90
   H2O + adenosylcobinamide <=> (2R)-2-hydroxypropylammonium + adenosylcobyrate  (intracellular)
   Genes: XCAW_03476 or XCAW_03477

Subsystem: Porphyrin and chlorophyll metabolism